Vitamin B6 metabolism in Ligilactobacillus agilis
Subsystem of Lactobacillus agilis strain UMNLA5 (Tjmoutinho/Lactobacillus), a genome-scale metabolic model of Ligilactobacillus agilis. It holds 7 reactions and 5 genes.
The model file names no subsystems; reactions are grouped by the subsystem or pathway that their identifiers have in BiGG, VMH, KEGG or MetaCyc, so a group may be only a fragment of its pathway.

- H2O + NAD + D-Erythrose4-phosphate -> NADH + 2 H+ + 4-Phosphoerythronate in the cytosol. D-erythrose 4-phosphate:NAD+ oxidoreductase (EC 1.2.1.72), encoded by 1601_._10_._peg_._894.
- ATP + Pyridoxal <-> ADP + Pyridoxal phosphate + H+ in the cytosol. ATP:pyridoxal 5'-phosphotransferase (EC 2.7.1.35), encoded by 1601_._10_._peg_._730 or 1601_._10_._peg_._487.
- H2O + 4-(Phosphonooxy)-threonine -> Phosphate + 4-Hydroxy-L-threonine in the cytosol. O-Phospho-4-hydroxy-L-threonine phospho-lyase (adding water) (EC 4.2.3.1), encoded by 1601_._10_._peg_._485.
- ATP + Pyridoxol <-> ADP + H+ + Pyridoxine phosphate in the cytosol. ATP:pyridoxine 5'-phosphotransferase (EC 2.7.1.-, 2.7.1.35), encoded by 1601_._10_._peg_._730 or 1601_._10_._peg_._487.
- ATP + PM <-> ADP + H+ + Pyridoxamine phosphate in the cytosol. ATP:pyridoxal 5'-phosphotransferase (EC 2.7.1.35), encoded by 1601_._10_._peg_._730 or 1601_._10_._peg_._487.
- 2-Oxoglutarate + 4-(Phosphonooxy)-threonine <-> L-Glutamate + 2-Oxo-3-hydroxy-4-phosphobutanoate in the cytosol. O-Phospho-4-hydroxy-L-threonine:2-oxoglutarate aminotransferase (EC 2.6.1.52), encoded by 1601_._10_._peg_._1686.
- L-Glutamine + Glyceraldehyde3-phosphate + D-Ribulose5-phosphate -> 3 H2O + Phosphate + Pyridoxal phosphate + L-Glutamate + H+ in the cytosol. Pyridoxal 5-phosphate synthase, no gene assigned.